Fructose and mannose metabolism - Bifidobacterium longum subsp. infantis ATCC 15697 (JGI)
KEGG pathway bln00051
Organism: Bifidobacterium longum subsp. infantis ATCC 15697 (JGI) (Prokaryotes > Bacteria > Actinomycetota > Bifidobacterium)
Projected from a reference pathway through KEGG orthologs, so not all of it need apply to this organism.
Class: Metabolism > Carbohydrate metabolism

Reactions
  D-Fructose => D-Fructose 6-phosphate. ATP + D-Fructose <=> ADP + D-Fructose 6-phosphate (R00760, EC 2.7.1.4). Catalysed by fructokinase: Blon_0877.
  D-Fructose 1,6-bisphosphate <=> D-Glyceraldehyde 3-phosphate. D-Fructose 1,6-bisphosphate <=> Glycerone phosphate + D-Glyceraldehyde 3-phosphate (R01068, EC 4.1.2.13). Catalysed by fructose-bisphosphate aldolase, class II: Blon_0120.
  D-Glyceraldehyde 3-phosphate <=> Glycerone phosphate (R01015, EC 5.3.1.1). Catalysed by triosephosphate isomerase (TIM): Blon_1088.
  D-Fructose 1-phosphate <=> Glycerone phosphate + D-Glyceraldehyde (R02568, EC 4.1.2.13). Catalysed by fructose-bisphosphate aldolase, class II: Blon_0120.
  L-Fuconate => 2-Dehydro-3-deoxy-L-fuconate. L-Fuconate <=> 2-Dehydro-3-deoxy-L-fuconate + H2O (R03688, EC 4.2.1.68). Catalysed by L-fuconate dehydratase: Blon_0344, Blon_2309, Blon_2340.
  beta-L-Fucopyranose => L-Fucono-1,5-lactone. beta-L-Fucopyranose + NADP+ <=> L-Fucono-1,5-lactone + NADPH + H+ (R13105, EC 1.1.1.435). Catalysed by L-fucose dehydrogenase: Blon_2308, Blon_2339.
